One subsystem of NT5037 (franciscozorrilla/melanie_screen_GEMs), a genome-scale metabolic model of an organism or community that the file does not name: 5 reactions and 5 genes.
The model file names no subsystems; reactions are grouped by the subsystem or pathway that their identifiers have in BiGG, VMH, KEGG or MetaCyc, so a group may be only a fragment of its pathway.

1. Carboxyspermidine dehydrogenase, EC 1.5.1.43
   L-Aspartate 4-semialdehyde + H+ + NADPH + Putrescine -> H2O + NADP+ + Carboxyspermidine  (cytosol)
   Genes: NC_014376_1_377

2. Carboxynorspermidine decarboxylase, EC 4.1.1.96
   H+ + Carboxyspermidine -> CO2 + Spermidine  (cytosol)
   Genes: NC_014376_1_378

3. Pyridoxal-5-phosphate synthase
   Glyceraldehyde 3-phosphate + L-Glutamine + Alpha-D-Ribose 5-phosphate -> L-Glutamate + H+ + 3 H2O + Phosphate + Pyridoxal 5'-phosphate  (cytosol)
   Genes: NC_014376_1_3323 and NC_014376_1_3324

4. Ornithine transacetylase, EC 2.3.1.35
   N2-Acetyl-L-ornithine + L-Glutamate <-> N-Acetyl-L-glutamate + Ornithine  (cytosol)
   Genes: NC_014376_1_3244

5. Phosphoserine:homoserine phosphotransferase
   L-Homoserine + O-Phospho-L-serine -> O-Phospho-L-homoserine + L-Serine  (cytosol)

Genes: NC_014376_1_378, NC_014376_1_377, NC_014376_1_3244, NC_014376_1_3323, NC_014376_1_3324

Subsystem: Amino Acid Metabolism